Glycolysis / Gluconeogenesis - Aggregatibacter actinomycetemcomitans 624
KEGG pathway aact00010
Organism: Aggregatibacter actinomycetemcomitans 624 (Prokaryotes > Bacteria > other Gammaproteobacteria > Aggregatibacter)
Derived from the reference map by orthology, which does not show that the pathway is active here.
Class: Metabolism > Carbohydrate metabolism

Gluconeogenesis, oxaloacetate => fructose-6P (module M00003, complete in this genome):
Step 1: Oxaloacetate => Phosphoenolpyruvate. ATP + Oxaloacetate <=> ADP + Phosphoenolpyruvate + CO2 (R00341, EC 4.1.1.49). Catalysed by phosphoenolpyruvate carboxykinase (ATP): ACT75_04955.
Step 2: Phosphoenolpyruvate <=> 2-Phospho-D-glycerate. 2-Phospho-D-glycerate <=> Phosphoenolpyruvate + H2O (R00658, EC 4.2.1.11). Catalysed by enolase 1/2/3: eno (ACT75_05150).
Step 3: 2-Phospho-D-glycerate <=> 3-Phospho-D-glycerate (R01518, EC 5.4.2.11). Catalysed by 2,3-bisphosphoglycerate-dependent phosphoglycerate mutase: gpmA (ACT75_08505).
Step 4: 3-Phospho-D-glycerate <=> 3-Phospho-D-glyceroyl phosphate. ATP + 3-Phospho-D-glycerate <=> ADP + 3-Phospho-D-glyceroyl phosphate (R01512, EC 2.7.2.3). Catalysed by phosphoglycerate kinase: ACT75_04405.
Step 5: 3-Phospho-D-glyceroyl phosphate <=> D-Glyceraldehyde 3-phosphate. D-Glyceraldehyde 3-phosphate + Orthophosphate + NAD+ <=> 3-Phospho-D-glyceroyl phosphate + NADH + H+ (R01061, EC 1.2.1.12). Catalysed by glyceraldehyde 3-phosphate dehydrogenase (phosphorylating): ACT75_07580.
Step 6: D-Glyceraldehyde 3-phosphate <=> Glycerone phosphate (R01015, EC 5.3.1.1). Catalysed by triosephosphate isomerase (TIM): ACT75_07065.
Step 7: Glycerone phosphate + D-Glyceraldehyde 3-phosphate <=> D-Fructose 1,6-bisphosphate. D-Fructose 1,6-bisphosphate <=> Glycerone phosphate + D-Glyceraldehyde 3-phosphate (R01068, EC 4.1.2.13). Catalysed by fructose-bisphosphate aldolase, class II: ACT75_04410.
Step 8: D-Fructose 1,6-bisphosphate => D-Fructose 6-phosphate. D-Fructose 1,6-bisphosphate + H2O <=> D-Fructose 6-phosphate + Orthophosphate (R00762, EC 3.1.3.11). Catalysed by fructose-1,6-bisphosphatase II: ACT75_06040; fructose-1,6-bisphosphatase I: ACT75_02680.

Pyruvate oxidation, pyruvate => acetyl-CoA (module M00307, complete in this genome):
Step 1: Pyruvate + Thiamin diphosphate => 2-(alpha-Hydroxyethyl)thiamine diphosphate. Pyruvate + Thiamin diphosphate <=> 2-(alpha-Hydroxyethyl)thiamine diphosphate + CO2 (R00014, EC 1.2.4.1). Catalysed by pyruvate dehydrogenase E1 component: aceE (ACT75_01220).
Step 2: 2-(alpha-Hydroxyethyl)thiamine diphosphate + Enzyme N6-(lipoyl)lysine <=> [Dihydrolipoyllysine-residue acetyltransferase] S-acetyldihydrolipoyllysine + Thiamin diphosphate (R03270, EC 1.2.4.1). Catalysed by pyruvate dehydrogenase E1 component: aceE.
Step 3: [Dihydrolipoyllysine-residue acetyltransferase] S-acetyldihydrolipoyllysine <=> Acetyl-CoA + Enzyme N6-(dihydrolipoyl)lysine. Acetyl-CoA + Enzyme N6-(dihydrolipoyl)lysine <=> CoA + [Dihydrolipoyllysine-residue acetyltransferase] S-acetyldihydrolipoyllysine (R02569, EC 2.3.1.12). Catalysed by pyruvate dehydrogenase E2 component (dihydrolipoyllysine-residue acetyltransferase): ACT75_01215.
  Alternative to steps 1-3: Pyruvate => Acetyl-CoA. Pyruvate + CoA + NAD+ <=> Acetyl-CoA + CO2 + NADH + H+ (R00209, EC 1.2.1.104). Catalysed by pyruvate dehydrogenase E1 component: aceE; dihydrolipoyl dehydrogenase: ACT75_01210; pyruvate dehydrogenase E2 component (dihydrolipoyllysine-residue acetyltransferase): ACT75_01215.
Step 4: Enzyme N6-(dihydrolipoyl)lysine <=> Enzyme N6-(lipoyl)lysine. Enzyme N6-(dihydrolipoyl)lysine + NAD+ <=> Enzyme N6-(lipoyl)lysine + NADH + H+ (R07618, EC 1.8.1.4). Catalysed by dihydrolipoyl dehydrogenase: ACT75_01210.

Glycolysis (Embden-Meyerhof pathway), glucose => pyruvate (module M00001, partly present):
Step 1: alpha-D-Glucose => alpha-D-Glucose 6-phosphate. Reaction R01786 or R02189 or R09085. No gene is listed for this step.
Step 2: alpha-D-Glucose 6-phosphate <=> D-Fructose 6-phosphate (R13199, EC 5.3.1.9). Catalysed by glucose-6-phosphate isomerase: ACT75_10960.
Step 3: D-Fructose 6-phosphate => D-Fructose 1,6-bisphosphate. ATP + D-Fructose 6-phosphate <=> ADP + D-Fructose 1,6-bisphosphate (R00756, EC 2.7.1.11). Catalysed by 6-phosphofructokinase 1: ACT75_03035.
Step 4: D-Fructose 1,6-bisphosphate <=> Glycerone phosphate + D-Glyceraldehyde 3-phosphate. Reaction R01068 (ACT75_04410), as in step 7 of module M00003.
Step 5: Glycerone phosphate <=> D-Glyceraldehyde 3-phosphate. Reaction R01015 (ACT75_07065), as in step 6 of module M00003.
Step 6: D-Glyceraldehyde 3-phosphate <=> 3-Phospho-D-glyceroyl phosphate. Reaction R01061 (ACT75_07580), as in step 5 of module M00003.
Step 7: 3-Phospho-D-glyceroyl phosphate <=> 3-Phospho-D-glycerate. Reaction R01512 (ACT75_04405), as in step 4 of module M00003.
Step 8: 3-Phospho-D-glycerate <=> 2-Phospho-D-glycerate. Reaction R01518 (gpmA), as in step 3 of module M00003.
Step 9: 2-Phospho-D-glycerate <=> Phosphoenolpyruvate. Reaction R00658 (eno), as in step 2 of module M00003.
Step 10: Phosphoenolpyruvate => Pyruvate. ATP + Pyruvate <=> ADP + Phosphoenolpyruvate (R00200, EC 2.7.1.40). Catalysed by pyruvate kinase: ACT75_11365.

Further reactions:
  alpha-D-Glucose <=> beta-D-Glucose (R01602, EC 5.1.3.3). Catalysed by aldose 1-epimerase: galM (ACT75_07800).
  alpha-D-Glucose 6-phosphate <=> beta-D-Glucose 6-phosphate (R02739, EC 5.1.3.15, 5.3.1.9). Catalysed by glucose-6-phosphate 1-epimerase: ACT75_11085; glucose-6-phosphate isomerase: ACT75_10960.
  alpha-D-Glucose 6-phosphate <=> beta-D-Fructose 6-phosphate (R02740, EC 5.3.1.9). Catalysed by glucose-6-phosphate isomerase: ACT75_10960.
  Ethanol <=> Acetaldehyde. Ethanol + NAD+ <=> Acetaldehyde + NADH + H+ (R00754, EC 1.1.1.1). Catalysed by S-(hydroxymethyl)glutathione dehydrogenase / alcohol dehydrogenase: ACT75_05650; acetaldehyde dehydrogenase / alcohol dehydrogenase: ACT75_02210.
  D-Glucose => alpha-D-Glucose 6-phosphate. Protein N(pi)-phospho-L-histidine + D-Glucose <=> Protein histidine + alpha-D-Glucose 6-phosphate (R02738, EC 2.7.1.199). Catalysed by sugar PTS system EIIA component: ACT75_10675.
  Salicin => Salicin 6-phosphate. Protein N(pi)-phospho-L-histidine + Salicin <=> Protein histidine + Salicin 6-phosphate (R04394, EC 2.7.1.-). Catalysed by sugar PTS system EIIA component: ACT75_10675.
  Arbutin => Arbutin 6-phosphate. Protein N(pi)-phospho-L-histidine + Arbutin <=> Protein histidine + Arbutin 6-phosphate (R05132, EC 2.7.1.-). Catalysed by sugar PTS system EIIA component: ACT75_10675.

Modules complete in this genome:
  Glycolysis, core module involving three-carbon compounds (M00002)
  Gluconeogenesis, oxaloacetate => fructose-6P (M00003)
  Pyruvate oxidation, pyruvate => acetyl-CoA (M00307)
